A KEGG organism pathway
Organism: Campylobacter jejuni subsp. jejuni ICDCCJ07001 (Prokaryotes > Bacteria > Campylobacterota > Campylobacter)
The steps and any description are KEGG's general ones. This genome's genes are matched to them by orthology.

Reaction sequence 1:
1) Chorismate => 3-[(1-Carboxyvinyl)oxy]benzoate. Chorismate <=> 3-[(1-Carboxyvinyl)oxy]benzoate + H2O (R10666, EC 4.2.1.151). Catalysed by chorismate dehydratase: ICDCCJ07001_1233.
2) 3-[(1-Carboxyvinyl)oxy]benzoate => 6-Amino-6-deoxyfutalosine. S-Adenosyl-L-methionine + 3-[(1-Carboxyvinyl)oxy]benzoate + H2O <=> 6-Amino-6-deoxyfutalosine + L-Methionine + HCO3- (R10667, EC 2.5.1.120). Catalysed by aminodeoxyfutalosine synthase: ICDCCJ07001_1303.
3) 6-Amino-6-deoxyfutalosine => Dehypoxanthine futalosine. 6-Amino-6-deoxyfutalosine + H2O <=> Dehypoxanthine futalosine + Adenine (R10668, EC 3.2.2.30). Catalysed by adenosylhomocysteine/aminodeoxyfutalosine nucleosidase: ICDCCJ07001_110.
4) Dehypoxanthine futalosine => Cyclic dehypoxanthine futalosine. Dehypoxanthine futalosine + S-Adenosyl-L-methionine <=> Cyclic dehypoxanthine futalosine + 5'-Deoxyadenosine + L-Methionine (R08588, EC 1.21.98.1). Catalysed by cyclic dehypoxanthinyl futalosine synthase: ICDCCJ07001_422.
5) Cyclic dehypoxanthine futalosine => 1,4-Dihydroxy-6-naphthoate. Cyclic dehypoxanthine futalosine <=> 1,4-Dihydroxy-6-naphthoate + Glycerone (R08589, EC 4.1.99.29). Catalysed by 5,8-dihydroxy-2-naphthoate synthase: ICDCCJ07001_1586.

Further reactions:
- 4-Hydroxybenzoate + all-trans-Polyprenyl diphosphate => 4-Hydroxy-3-polyprenylbenzoate. all-trans-Polyprenyl diphosphate + 4-Hydroxybenzoate <=> 4-Hydroxy-3-polyprenylbenzoate + Diphosphate (R05000, EC 2.5.1.39). Catalysed by 4-hydroxybenzoate polyprenyltransferase: ICDCCJ07001_161.
- 2-Methoxy-6-all-trans-polyprenyl-1,4-benzoquinol => 5-Methoxy-2-methyl-3-(all-trans-polyprenyl)benzene-1,4-diol. S-Adenosyl-L-methionine + 2-Methoxy-6-all-trans-polyprenyl-1,4-benzoquinol <=> S-Adenosyl-L-homocysteine + 5-Methoxy-2-methyl-3-(all-trans-polyprenyl)benzene-1,4-diol (R09737, EC 2.1.1.201). Catalysed by demethylmenaquinone methyltransferase / 2-methoxy-6-polyprenyl-1,4-benzoquinol methylase: ICDCCJ07001_297.
- Demethylmenaquinol => Menaquinol. Demethylmenaquinol + S-Adenosyl-L-methionine <=> Menaquinol + S-Adenosyl-L-homocysteine (R09736, EC 2.1.1.163). Catalysed by demethylmenaquinone methyltransferase / 2-methoxy-6-polyprenyl-1,4-benzoquinol methylase: ICDCCJ07001_297.
- 4-Hydroxy-3-polyprenylbenzoate => 2-Polyprenylphenol. 2-Polyprenylphenol + CO2 <=> 4-Hydroxy-3-polyprenylbenzoate (R04985, EC 4.1.1.98). Catalysed by 4-hydroxy-3-polyprenylbenzoate decarboxylase: ICDCCJ07001_492; flavin prenyltransferase: ICDCCJ07001_740.
- 2-Polyprenyl-6-methoxy-1,4-benzoquinone + S-Adenosyl-L-methionine <=> 2-Polyprenyl-3-methyl-6-methoxy-1,4-benzoquinone + S-Adenosyl-L-homocysteine (R08774). Catalysed by demethylmenaquinone methyltransferase / 2-methoxy-6-polyprenyl-1,4-benzoquinol methylase: ICDCCJ07001_297.

This pathway is Ubiquinone and other terpenoid-quinone biosynthesis - Campylobacter jejuni subsp. jejuni ICDCCJ07001.
KEGG pathway cjn00130
Class: Metabolism > Metabolism of cofactors and vitamins

Modules complete in this genome:
- Menaquinone biosynthesis, modified futalosine pathway (M00931)
